SRR9220647.asm1 (Gibbons-Lab/2021_microbiome_course_data): Cofactor and Prosthetic Group Metabolism
Organism: an organism or community that the file does not name
21 reactions and 23 genes.
The model file names no subsystems; reactions are grouped by the subsystem or pathway that their identifiers have in BiGG, VMH, KEGG or MetaCyc, so a group may be only a fragment of its pathway.

1. 4-Hydroxy-L-threonine synthase (4HTHRS_1)
   H2O + O-Phospho-4-hydroxy-L-threonine → 4-Hydroxy-L-threonine + Phosphate  (cytosol)
   Genes: k141_132_18

2. 4-(cytidine 5'-diphospho)-2-C-methyl-D-erythritol kinase (CDPMEK_1)
   4-(cytidine 5'-diphospho)-2-C-methyl-D-erythritol + ATP → 2-phospho-4-(cytidine 5'-diphospho)-2-C-methyl-D-erythritol + ADP + H+  (cytosol)
   Genes: k141_168_30

3. Dephospho-CoA kinase (DPCOAK_1)
   ATP + Dephospho-CoA → ADP + CoA + H+  (cytosol)
   Genes: k141_78_37

4. ATP:GTP 3'-diphosphotransferase (GTPDPK_1), EC 2.7.6.5
   ATP + GTP → AMP + Guanosine 3'-diphosphate 5'-triphosphate + H+  (cytosol)
   Genes: k141_124_28 or k141_155_38 or k141_24_17

5. Hydroxyethylthiazole kinase (HETZK_1)
   4-Methyl-5-(2-hydroxyethyl)-thiazole + ATP → 4-Methyl-5-(2-phosphoethyl)-thiazole + ADP + H+  (cytosol)

6. Hydroxymethylpyrimidine kinase (ATP) (HMPK1_1)
   4-Amino-5-hydroxymethyl-2-methylpyrimidine + ATP → 4-Amino-2-methyl-5-phosphomethylpyrimidine + ADP + H+  (cytosol)
   Genes: k141_14_18

7. Lipoate-ATP adenylate transferase (LIPATPT_2)
   ATP + H+ + Lipoate → Lipoyl-AMP + Diphosphate  (cytosol)
   Genes: k141_114_48

8. Mevalonate kinase (atp) (MEVK1_1)
   ATP + R Mevalonate → R 5 Phosphomevalonate + ADP + H+  (cytosol)
   Genes: k141_57_3

9. NAD kinase (NADK_1)
   ATP + NAD+ → ADP + NADP+ + H+  (cytosol)
   Genes: k141_155_39

10. Nicotinamide ribonucleotide phosphohydrolase (NMNHYD_1)
   H2O + NMN → Phosphate + N Ribosylnicotinamide  (cytosol)
   Genes: k141_80_45

11. Purine-nucleoside phosphorylase (PNP_1)
   Phosphate + N Ribosylnicotinamide ⇌ Nicotinamide + Alpha-D-Ribose 1-phosphate + H+  (cytosol)
   Genes: k141_9_14

12. Nucleotide phosphatase (NP1_1)
   Nicotinate D-ribonucleoside + Phosphate ⇌ Nicotinate + Alpha-D-Ribose 1-phosphate + H+  (cytosol)
   Genes: k141_9_14

13. Pyridoxal kinase (PYDXK_1)
   ATP + Pyridoxal → ADP + Pyridoxal 5'-phosphate + H+  (cytosol)
   Genes: k141_14_18

14. Riboflavin kinase (RBFK_1)
   ATP + Riboflavin C17H20N4O6 → ADP + FMN C17H19N4O9P + H+  (cytosol)
   Genes: k141_83_16

15. FMN adenylyltransferase (FMNAT_1)
   ATP + FMN C17H19N4O9P + H+ → FAD + Diphosphate  (cytosol)
   Genes: k141_83_16

16. Staphyloferrin A Mediated Iron Acquisition (SMIA1)
   Fe2+ + Staphyloferrin A ⇌ Iron bound extracellular staphyloferrin A  (extracellular space)
   Genes: k141_142_6 and k141_142_8

17. Staphyloferrin B Mediated Iron Acquisition (SMIB1)
   Fe2+ + Staphyloferrin B ⇌ Iron bound extracellular staphyloferrin B  (extracellular space)
   Genes: k141_142_6 and k141_142_8

18. Superoxide dismutase (SPODM_1)
   2 Superoxide anion + 2 H+ → Hydrogen peroxide + O2  (cytosol)
   Genes: k141_77_11

19. Hydrogen peroxide reductase (thioredoxin) (THIORDXi), EC 1.11.1.15, 1.11.1.16
   Hydrogen peroxide + Reduced thioredoxin → 2 H2O + Oxidized thioredoxin  (cytosol)
   Genes: k141_155_1 or k141_160_59 or (k141_103_29 and k141_103_30) or (k141_155_1 and k141_160_59) or (k141_103_29 and k141_103_30 and k141_160_59)

20. Thiazole phosphate synthesis (THZPSN_1)
   ATP + L-Cysteine + 1-deoxy-D-xylulose 5-phosphate + L-Tyrosine → 4-Hydroxy-benzyl alcohol + 4-Methyl-5-(2-phosphoethyl)-thiazole + L-Alanine + AMP + CO2 + H2O + Diphosphate + H+  (cytosol)
   Genes: k141_26_13 or k141_28_5

21. Thiamine diphosphokinase (TMDPK_1)
   ATP + Thiamin → AMP + Thiamine diphosphate + H+  (cytosol)
   Genes: k141_168_6

Genes: k141_132_18, k141_168_30, k141_78_37, k141_83_16, k141_124_28, k141_155_38, k141_24_17, k141_14_18, k141_114_48, k141_57_3, k141_155_39, k141_80_45, k141_9_14, k141_142_6, k141_142_8, k141_77_11, k141_155_1, k141_160_59, k141_103_29, k141_103_30, k141_26_13, k141_28_5, k141_168_6